One subsystem of AGORA2 Vibrio mimicus SX 4, a genome-scale metabolic model of Vibrio mimicus SX 4, version 2.01: 273 reactions (part 2 of 2).

- Glycyl-L-tyrosine [extracellular space] <-> Glycyl-L-tyrosine [periplasm]. Glycyl-L-tyrosine diffusion extracellular to periplasm, no gene assigned.
- ATP [cytosol] + Glycyl-L-tyrosine [periplasm] + H2O [cytosol] -> ADP [cytosol] + Glycyl-L-tyrosine [cytosol] + H+ [cytosol] + phosphate [cytosol]. Glycyl-L-tyrosine transport via ABC system, periplasmatic, no gene assigned.
- Glycine [extracellular space] <-> Glycine [periplasm]. Glycine diffusion extracellular to periplasm, no gene assigned.
- H2O [extracellular space] <-> H2O [periplasm]. Water diffusion extracellular to periplasm, no gene assigned.
- H2O [periplasm] <-> H2O [cytosol]. H2O Transport via Diffusion, periplasmatic, no gene assigned.
- Hexadecanoate (n-C16:0) [extracellular space] <-> Hexadecanoate (n-C16:0) [periplasm]. Hexadecanoate (n-C16:0) diffusion extracellular to periplasm, no gene assigned.
- H+ [periplasm] + Hexadecanoate (n-C16:0) [periplasm] -> H+ [cytosol] + Hexadecanoate (n-C16:0) [cytosol]. Hexadecanoate transport via proton symport, periplasmatic, no gene assigned.
- ATP [cytosol] + H2O [cytosol] + Hg2+ [cytosol] -> ADP [cytosol] + H+ [cytosol] + Hg2+ [periplasm] + phosphate [cytosol]. Mercury (Hg+2) ABC transporter, periplasmatic, no gene assigned.
- Hg2+ [extracellular space] <-> Hg2+ [periplasm]. Hg2+ diffusion extracellular to periplasm, no gene assigned.
- Hypoxanthine [extracellular space] <-> Hypoxanthine [periplasm]. Hypoxanthine diffusion extracellular to periplasm, no gene assigned.
- Hypoxanthine [periplasm] <-> Hypoxanthine [cytosol]. Hypoxanthine Transport, periplasmatic, no gene assigned.
- H+ [extracellular space] <-> H+ [periplasm]. proton diffusion extracellular to periplasm, no gene assigned.
- L-isoleucine [extracellular space] <-> L-isoleucine [periplasm]. L-isoleucine diffusion extracellular to periplasm, no gene assigned.
- H+ [periplasm] + L-isoleucine [periplasm] <-> H+ [cytosol] + L-isoleucine [cytosol]. L-isoleucine reversible transport via proton symport, periplasmatic, no gene assigned.
- Indole [extracellular space] <-> Indole [periplasm]. Indole diffusion extracellular to periplasm, no gene assigned.
- H+ [periplasm] + Indole [periplasm] <-> H+ [cytosol] + Indole [cytosol]. Indole transport via proton symport, reversible, periplasmatic, no gene assigned.
- potassium [extracellular space] <-> potassium [periplasm]. potassium diffusion extracellular to periplasm, no gene assigned.
- potassium [periplasm] <-> potassium [cytosol]. potassium transport via uniport reversible (facilitated diffusion), periplasmatic, no gene assigned.
- H+ [periplasm] + potassium [cytosol] -> H+ [cytosol] + potassium [periplasm]. potassium proton antiporter irreversible, periplasmatic, no gene assigned.
- Lactulose [extracellular space] <-> Lactulose [periplasm]. Lactulose diffusion extracellular to periplasm, no gene assigned.
- D-lactate [extracellular space] <-> D-lactate [periplasm]. D-lactate diffusion extracellular to periplasm, no gene assigned.
- H+ [periplasm] + D-lactate [periplasm] <-> H+ [cytosol] + D-lactate [cytosol]. D-Lactate Transport via Proton Symport, periplasmatic, no gene assigned.
- L-lactate [extracellular space] <-> L-lactate [periplasm]. L-lactate diffusion extracellular to periplasm, no gene assigned.
- H+ [periplasm] + L-lactate [periplasm] <-> H+ [cytosol] + L-lactate [cytosol]. L-Lactate Reversible Transport via Proton Symport, periplasmatic, no gene assigned.
- L-leucine [extracellular space] <-> L-leucine [periplasm]. L-leucine diffusion extracellular to periplasm, no gene assigned.
- H+ [periplasm] + L-leucine [periplasm] <-> H+ [cytosol] + L-leucine [cytosol]. L-leucine reversible transport via proton symport, periplasmatic, no gene assigned.
- Glycodeoxycholic Acid [extracellular space] <-> Glycodeoxycholic Acid [periplasm]. Glycodeoxycholic Acid diffusion extracellular to periplasm, no gene assigned.
- Maltohexaose [extracellular space] <-> Maltohexaose [periplasm]. Maltohexaose diffusion extracellular to periplasm, no gene assigned.
- ATP [cytosol] + H2O [cytosol] + Maltohexaose [periplasm] -> ADP [cytosol] + H+ [cytosol] + Maltohexaose [cytosol] + phosphate [cytosol]. maltohexaose transport via ABC system, periplasmatic, no gene assigned.
- maltotriose [extracellular space] <-> maltotriose [periplasm]. maltotriose diffusion extracellular to periplasm, no gene assigned.
- ATP [cytosol] + H2O [cytosol] + maltotriose [periplasm] -> ADP [cytosol] + H+ [cytosol] + maltotriose [cytosol] + phosphate [cytosol]. Maltotriose transport via ABC system, periplasmatic (EC 3.6.3), no gene assigned.
- Maltose [extracellular space] <-> Maltose [periplasm]. Maltose diffusion extracellular to periplasm, no gene assigned.
- ATP [cytosol] + H2O [cytosol] + Maltose [periplasm] -> ADP [cytosol] + H+ [cytosol] + Maltose [cytosol] + phosphate [cytosol]. maltose transport via ABC system, periplasmatic (EC 3.6.3.19), no gene assigned.
- Maltose [periplasm] + Phosphoenolpyruvate [cytosol] -> Maltose 6-phosphate [cytosol] + Pyruvate [cytosol]. maltose transport via PEP:Pyr PTS, periplasmatic, no gene assigned.
- mannotriose (beta-1,4) [extracellular space] <-> mannotriose (beta-1,4) [periplasm]. mannotriose (beta-1,4) diffusion extracellular to periplasm, no gene assigned.
- ATP [cytosol] + H2O [cytosol] + mannotriose (beta-1,4) [periplasm] -> ADP [cytosol] + H+ [cytosol] + mannotriose (beta-1,4) [cytosol] + phosphate [cytosol]. mannotriose transport via ABC transporter, periplasmatic, no gene assigned.
- D-Mannose [extracellular space] <-> D-Mannose [periplasm]. D-Mannose diffusion extracellular to periplasm, no gene assigned.
- ATP [cytosol] + H2O [cytosol] + D-Mannose [periplasm] -> ADP [cytosol] + H+ [cytosol] + D-Mannose [cytosol] + phosphate [cytosol]. mannose transport via ABC transporter, periplasmatic, no gene assigned.
- D-Mannose [periplasm] + Phosphoenolpyruvate [cytosol] -> D-Mannose 6-phosphate [cytosol] + Pyruvate [cytosol]. D-mannose transport via PEP:Pyr PTS, periplasmatic, no gene assigned.
- L-methionyl-L-alanine [extracellular space] <-> L-methionyl-L-alanine [periplasm]. L-methionyl-L-alanine diffusion extracellular to periplasm, no gene assigned.
- ATP [cytosol] + H2O [cytosol] + L-methionyl-L-alanine [periplasm] -> ADP [cytosol] + H+ [cytosol] + L-methionyl-L-alanine [cytosol] + phosphate [cytosol]. L-methionyl-L-alanine transport via ABC system, periplasmatic, no gene assigned.
- L-methionine-R-sulfoxide [extracellular space] <-> L-methionine-R-sulfoxide [periplasm]. L-methionine-R-sulfoxide diffusion extracellular to periplasm, no gene assigned.
- ATP [cytosol] + H2O [cytosol] + L-methionine-R-sulfoxide [periplasm] -> ADP [cytosol] + H+ [cytosol] + L-methionine-R-sulfoxide [cytosol] + phosphate [cytosol]. L-methionine R-oxide transport via ABC system, periplasmatic, no gene assigned.
- L-Methionine Sulfoxide [extracellular space] <-> L-Methionine Sulfoxide [periplasm]. L-Methionine Sulfoxide diffusion extracellular to periplasm, no gene assigned.
- ATP [cytosol] + H2O [cytosol] + L-Methionine Sulfoxide [periplasm] -> ADP [cytosol] + H+ [cytosol] + L-Methionine Sulfoxide [cytosol] + phosphate [cytosol]. L-methionine S-oxide transport via ABC system, periplasmatic, no gene assigned.
- D-Methionine [extracellular space] <-> D-Methionine [periplasm]. D-Methionine diffusion extracellular to periplasm, no gene assigned.
- ATP [cytosol] + H2O [cytosol] + D-Methionine [periplasm] -> ADP [cytosol] + H+ [cytosol] + D-Methionine [cytosol] + phosphate [cytosol]. D-methionine transport via ABC system, periplasmatic, no gene assigned.
- L-methionine [extracellular space] <-> L-methionine [periplasm]. L-methionine diffusion extracellular to periplasm, no gene assigned.
- ATP [cytosol] + H2O [cytosol] + L-methionine [periplasm] -> ADP [cytosol] + H+ [cytosol] + L-methionine [cytosol] + phosphate [cytosol]. L-methionine transport via ABC system, periplasmatic, no gene assigned.
- magnesium [extracellular space] <-> magnesium [periplasm]. magnesium diffusion extracellular to periplasm, no gene assigned.
- ATP [cytosol] + H2O [cytosol] + magnesium [periplasm] -> ADP [cytosol] + H+ [cytosol] + magnesium [cytosol] + phosphate [cytosol]. magnesium transport via ABC system, periplasmatic, no gene assigned.
- magnesium [cytosol] <-> magnesium [periplasm]. magnesium transport in/out via permease (no H+), periplasmatic, no gene assigned.
- Mn2+ [extracellular space] <-> Mn2+ [periplasm]. Mn2+ diffusion extracellular to periplasm, no gene assigned.
- H+ [periplasm] + Mn2+ [periplasm] -> H+ [cytosol] + Mn2+ [cytosol]. manganese transport in via proton symport, periplasmatic, no gene assigned.
- D-Mannitol [extracellular space] <-> D-Mannitol [periplasm]. D-Mannitol diffusion extracellular to periplasm, no gene assigned.
- D-Mannitol [periplasm] + Phosphoenolpyruvate [cytosol] -> D-Mannitol 1-phosphate [cytosol] + Pyruvate [cytosol]. mannitol transport via PEP:Pyr PTS, periplasmatic, no gene assigned.
- Sodium [extracellular space] <-> Sodium [periplasm]. Sodium diffusion extracellular to periplasm, no gene assigned.
- H+ [periplasm] + Sodium [cytosol] <-> H+ [cytosol] + Sodium [periplasm]. Sodium Proton Antiporter (H:Na Is 1:1), periplasmatic, no gene assigned.
- Nitrosochloramphenicol [extracellular space] <-> Nitrosochloramphenicol [periplasm]. Nitrosochloramphenicol diffusion extracellular to periplasm, no gene assigned.
- Nitrosochloramphenicol [periplasm] <-> Nitrosochloramphenicol [cytosol]. Nitrosochloramphenicol transport, reversible, hypothetical reaction, periplasmatic, no gene assigned.
- Ammonium [periplasm] <-> Ammonium [cytosol]. Transport of Ammonium ion, periplasmatic, no gene assigned.
- Ammonium [extracellular space] <-> Ammonium [periplasm]. Ammonium diffusion extracellular to periplasm, no gene assigned.
- NMN [extracellular space] <-> NMN [periplasm]. NMN diffusion extracellular to periplasm, no gene assigned.
- NMN [periplasm] -> NMN [cytosol]. NMN permease, periplasmatic, no gene assigned.
- Nitrate [extracellular space] <-> Nitrate [periplasm]. Nitrate diffusion extracellular to periplasm, no gene assigned.
- ATP [cytosol] + H2O [cytosol] + Nitrate [periplasm] -> ADP [cytosol] + H+ [cytosol] + Nitrate [cytosol] + phosphate [cytosol]. nitrate transport via ABC system, periplasmatic (EC 3.6.3.26), no gene assigned.
- Nitrazepam, Benzalin, Neozepam [extracellular space] <-> Nitrazepam, Benzalin, Neozepam [periplasm]. Nitrazepam, Benzalin, Neozepam diffusion extracellular to periplasm, no gene assigned.
- Nitrazepam, Benzalin, Neozepam [periplasm] <-> Nitrazepam, Benzalin, Neozepam [cytosol]. Nitrazepam transport, reversible, hypothetical reaction, periplasmatic, no gene assigned.
- O2 [periplasm] -> O2 [cytosol]. O2 transport in via diffusion, periplasmatic, no gene assigned.
- O2 [extracellular space] <-> O2 [periplasm]. O2 diffusion extracellular to periplasm, no gene assigned.
- octadecanoate (n-C18:0) [extracellular space] <-> octadecanoate (n-C18:0) [periplasm]. octadecanoate (n-C18:0) diffusion extracellular to periplasm, no gene assigned.
- H+ [periplasm] + octadecanoate (n-C18:0) [periplasm] -> H+ [cytosol] + octadecanoate (n-C18:0) [cytosol]. Octadecanoate transport via proton symport, periplasmatic, no gene assigned.
- Lead [extracellular space] <-> Lead [periplasm]. Lead diffusion extracellular to periplasm, no gene assigned.
- ATP [cytosol] + H2O [cytosol] + Lead [cytosol] -> ADP [cytosol] + H+ [cytosol] + Lead [periplasm] + phosphate [cytosol]. Lead (Pb+2) ABC transporter, periplasmatic, no gene assigned.
- Protoheme [extracellular space] <-> Protoheme [periplasm]. Protoheme diffusion extracellular to periplasm, no gene assigned.
- ATP [cytosol] + H2O [cytosol] + Protoheme [periplasm] -> ADP [cytosol] + H+ [cytosol] + Protoheme [cytosol] + phosphate [cytosol]. Heme transport via ABC system, periplasmatic, no gene assigned.
- L-phenylalanine [extracellular space] <-> L-phenylalanine [periplasm]. L-phenylalanine diffusion extracellular to periplasm, no gene assigned.
- H+ [periplasm] + L-phenylalanine [periplasm] <-> H+ [cytosol] + L-phenylalanine [cytosol]. L-phenylalanine reversible transport via proton symport, periplasmatic, no gene assigned.
- ATP [cytosol] + H2O [cytosol] + phosphate [periplasm] -> ADP [cytosol] + H+ [cytosol] + 2 phosphate [cytosol]. phosphate transport via ABC system, periplasmatic, no gene assigned.
- H+ [periplasm] + phosphate [periplasm] -> H+ [cytosol] + phosphate [cytosol]. PIt6b irreversible, periplasmatic, no gene assigned.
- 3 Sodium [periplasm] + phosphate [periplasm] -> 3 Sodium [cytosol] + phosphate [cytosol]. PIt7ir, periplasmatic, no gene assigned.
- phosphate [extracellular space] <-> phosphate [periplasm]. hydrogenphosphate diffusion extracellular to periplasm, no gene assigned.
- Diphosphate [cytosol] -> Diphosphate [periplasm]. Diphosphate exporter, periplasmatic, no gene assigned.
- Diphosphate [extracellular space] <-> Diphosphate [periplasm]. Diphosphate diffusion extracellular to periplasm, no gene assigned.
- Phenylpropanoate [extracellular space] <-> Phenylpropanoate [periplasm]. Phenylpropanoate diffusion extracellular to periplasm, no gene assigned.
- H+ [periplasm] + Phenylpropanoate [periplasm] <-> H+ [cytosol] + Phenylpropanoate [cytosol]. 3-phenylpropionate transport via proton symport, reversible, periplasmatic, no gene assigned.
- L-proline [extracellular space] <-> L-proline [periplasm]. L-proline diffusion extracellular to periplasm, no gene assigned.
- Sodium [periplasm] + L-proline [periplasm] <-> Sodium [cytosol] + L-proline [cytosol]. proline transporter, periplasmatic, no gene assigned.
- Putrescine [extracellular space] <-> Putrescine [periplasm]. Putrescine diffusion extracellular to periplasm, no gene assigned.
- ATP [cytosol] + H2O [cytosol] + Putrescine [periplasm] -> ADP [cytosol] + H+ [cytosol] + phosphate [cytosol] + Putrescine [cytosol]. Putrescine-ABC transport, periplasmatic (EC 3.6.3.31), no gene assigned.
- H+ [periplasm] + Putrescine [periplasm] -> H+ [cytosol] + Putrescine [cytosol]. putrescine transport in via proton symport, periplasmatic, no gene assigned.
- D-ribose [extracellular space] <-> D-ribose [periplasm]. D-ribose diffusion extracellular to periplasm, no gene assigned.
- ATP [cytosol] + H2O [cytosol] + D-ribose [periplasm] -> ADP [cytosol] + H+ [cytosol] + phosphate [cytosol] + D-ribose [cytosol]. D-ribose transport via ABC system, periplasmatic (EC 3.6.3.17), no gene assigned.
- ATP [cytosol] + H2O [cytosol] + D-ribose [cytosol] -> ADP [cytosol] + H+ [cytosol] + phosphate [cytosol] + D-ribose [periplasm]. D-ribose transport out via ABC system, periplasmatic, no gene assigned.
- Salicin [extracellular space] <-> Salicin [periplasm]. Salicin diffusion extracellular to periplasm, no gene assigned.
- Phosphoenolpyruvate [cytosol] + Salicin [periplasm] -> Pyruvate [cytosol] + Salicin 6-phosphate [cytosol]. salicin transport via PEP:Pyr PTS, periplasmatic, no gene assigned.
- D-glucitol [extracellular space] <-> D-glucitol [periplasm]. D-glucitol diffusion extracellular to periplasm, no gene assigned.
- Phosphoenolpyruvate [cytosol] + D-glucitol [periplasm] -> Pyruvate [cytosol] + D-Sorbitol 6-phosphate [cytosol]. D sorbitol transport via PEPPyr PTS, periplasmatic, no gene assigned.
- L-serine [extracellular space] <-> L-serine [periplasm]. L-serine diffusion extracellular to periplasm, no gene assigned.
- H+ [periplasm] + L-serine [periplasm] <-> H+ [cytosol] + L-serine [cytosol]. L-serine reversible transport via proton symport, periplasmatic, no gene assigned.
- Siroheme [extracellular space] <-> Siroheme [periplasm]. Siroheme diffusion extracellular to periplasm, no gene assigned.
- ATP [cytosol] + H2O [cytosol] + Siroheme [periplasm] -> ADP [cytosol] + H+ [cytosol] + phosphate [cytosol] + Siroheme [cytosol]. Siroheme transport via ABC system, periplasmatic, no gene assigned.
- sulfate [extracellular space] <-> sulfate [periplasm]. sulfate diffusion extracellular to periplasm, no gene assigned.
- H+ [periplasm] + sulfate [periplasm] <-> H+ [cytosol] + sulfate [cytosol]. sulfate transport in via proton symport, periplasmatic, no gene assigned.
- ATP [cytosol] + H2O [cytosol] + sulfate [periplasm] -> ADP [cytosol] + H+ [cytosol] + phosphate [cytosol] + sulfate [cytosol]. sulfate transport via ABC system, periplasmatic (EC 3.6.3.25), no gene assigned.
- Spermidine [extracellular space] <-> Spermidine [periplasm]. Spermidine diffusion extracellular to periplasm, no gene assigned.
- ATP [cytosol] + H2O [cytosol] + Spermidine [periplasm] -> ADP [cytosol] + H+ [cytosol] + phosphate [cytosol] + Spermidine [cytosol]. spermidine transport via ABC system, periplasmatic (EC 3.6.3.31), no gene assigned.
- Stachyose [extracellular space] <-> Stachyose [periplasm]. Stachyose diffusion extracellular to periplasm, no gene assigned.
- ATP [cytosol] + H2O [cytosol] + Stachyose [periplasm] -> ADP [cytosol] + H+ [cytosol] + phosphate [cytosol] + Stachyose [cytosol]. stachyose transport via ABC system (import), periplasmatic, no gene assigned.
- Succinate [extracellular space] <-> Succinate [periplasm]. Succinate diffusion extracellular to periplasm, no gene assigned.
- H+ [periplasm] + Succinate [periplasm] <-> H+ [cytosol] + Succinate [cytosol]. succinate transport via proton symport, periplasmatic, no gene assigned.
- Sucrose [extracellular space] <-> Sucrose [periplasm]. Sucrose diffusion extracellular to periplasm, no gene assigned.
- Phosphoenolpyruvate [cytosol] + Sucrose [periplasm] -> Pyruvate [cytosol] + Sucrose 6-phosphate [cytosol]. sucrose transport via PEP:Pyr PTS, periplasmatic, no gene assigned.
- Taurine [extracellular space] <-> Taurine [periplasm]. Taurine diffusion extracellular to periplasm, no gene assigned.
- ATP [cytosol] + H2O [cytosol] + Taurine [periplasm] -> ADP [cytosol] + H+ [cytosol] + phosphate [cytosol] + Taurine [cytosol]. taurine transport via ABC system, periplasmatic (EC 3.6.3.36), no gene assigned.
- taurocholate [extracellular space] <-> taurocholate [periplasm]. Taurocholate diffusion extracellular to periplasm, no gene assigned.
- taurochenodeoxycholate [extracellular space] <-> taurochenodeoxycholate [periplasm]. taurochenodeoxycholate diffusion extracellular to periplasm, no gene assigned.
- Taurodeoxycholic acid [extracellular space] <-> Taurodeoxycholic acid [periplasm]. Taurodeoxycholic acid diffusion extracellular to periplasm, no gene assigned.
- Thiamin [extracellular space] <-> Thiamin [periplasm]. Thiamin diffusion extracellular to periplasm, no gene assigned.
- ATP [cytosol] + H2O [cytosol] + Thiamin [periplasm] -> ADP [cytosol] + H+ [cytosol] + phosphate [cytosol] + Thiamin [cytosol]. thiamine transport via ABC system, periplasmatic, no gene assigned.
- Trimethylamine N-oxide [extracellular space] <-> Trimethylamine N-oxide [periplasm]. Trimethylamine N-oxide diffusion extracellular to periplasm, no gene assigned.
- trimethylamine [extracellular space] <-> trimethylamine [periplasm]. trimethylamine diffusion extracellular to periplasm, no gene assigned.
- Trehalose [extracellular space] <-> Trehalose [periplasm]. Trehalose diffusion extracellular to periplasm, no gene assigned.
- Phosphoenolpyruvate [cytosol] + Trehalose [periplasm] -> Pyruvate [cytosol] + alpha,alpha-Trehalose 6-phosphate [cytosol]. trehalose transport via PEP:Pyr PTS, periplasmatic (EC 2.7.1.69), no gene assigned.
- L-tryptophan [extracellular space] <-> L-tryptophan [periplasm]. L-tryptophan diffusion extracellular to periplasm, no gene assigned.
- H+ [periplasm] + L-tryptophan [periplasm] <-> H+ [cytosol] + L-tryptophan [cytosol]. L-tryptophan reversible transport via proton symport, periplasmatic, no gene assigned.
- thiosulfate(2-) [extracellular space] <-> thiosulfate(2-) [periplasm]. thiosulfate(2-) diffusion extracellular to periplasm, no gene assigned.
- ATP [cytosol] + H2O [cytosol] + thiosulfate(2-) [periplasm] -> ADP [cytosol] + H+ [cytosol] + phosphate [cytosol] + thiosulfate(2-) [cytosol]. thiosulfate transport via ABC system, periplasmatic (EC 3.6.3.25), no gene assigned.
- tetradecanoate (n-C14:0) [extracellular space] <-> tetradecanoate (n-C14:0) [periplasm]. tetradecanoate (n-C14:0) diffusion extracellular to periplasm, no gene assigned.
- H+ [periplasm] + tetradecanoate (n-C14:0) [periplasm] -> H+ [cytosol] + tetradecanoate (n-C14:0) [cytosol]. Tetradecanoate transport via proton symport, periplasmatic, no gene assigned.
- L-tyrosine [extracellular space] <-> L-tyrosine [periplasm]. L-tyrosine diffusion extracellular to periplasm, no gene assigned.
- H+ [periplasm] + L-tyrosine [periplasm] <-> H+ [cytosol] + L-tyrosine [cytosol]. L-tyrosine reversible transport via proton symport, periplasmatic, no gene assigned.
- uracil [extracellular space] <-> uracil [periplasm]. uracil diffusion extracellular to periplasm, no gene assigned.
- H+ [periplasm] + uracil [periplasm] -> H+ [cytosol] + uracil [cytosol]. uracil transport in via proton symport, periplasmatic, no gene assigned.
- L-valine [extracellular space] <-> L-valine [periplasm]. L-valine diffusion extracellular to periplasm, no gene assigned.
- H+ [periplasm] + L-valine [periplasm] <-> H+ [cytosol] + L-valine [cytosol]. L-valine reversible transport via proton symport, periplasmatic, no gene assigned.
- Xanthine [extracellular space] <-> Xanthine [periplasm]. Xanthine diffusion extracellular to periplasm, no gene assigned.
- H+ [periplasm] + Xanthine [periplasm] -> H+ [cytosol] + Xanthine [cytosol]. xanthine transport in via proton symport, periplasmatic, no gene assigned.
- Zinc [extracellular space] <-> Zinc [periplasm]. Zinc diffusion extracellular to periplasm, no gene assigned.
- ATP [cytosol] + H2O [cytosol] + Zinc [periplasm] -> ADP [cytosol] + H+ [cytosol] + phosphate [cytosol] + Zinc [cytosol]. zinc transport via ABC system, periplasmatic (EC 3.6.3.5), no gene assigned.

Subsystem: Transport, periplasmatic